One subsystem of KBase model GCF_000247605.1, a genome-scale metabolic model of Acetobacterium woodii DSM 1030: 3 reactions and 3 genes.
The model file names no subsystems; reactions are grouped by the subsystem or pathway that their identifiers have in BiGG, VMH, KEGG or MetaCyc, so a group may be only a fragment of its pathway.

reaction | equation | compartment | EC | gene rule | PMID
UDP-N-acetylmuramate:L-alanine ligase (ADP-forming) | ATP + L-Alanine + UDP-MurNAc -> ADP + Phosphate + H+ + UDP-N-acetylmuramoyl-L-alanine | cytosol | 6.3.2.8 | AWO_RS15415 | -
UDP-N-acetylmuramoyl-L-alanine:D-glutamate ligase(ADP-forming) | ATP + D-Glutamate + UDP-N-acetylmuramoyl-L-alanine -> ADP + Phosphate + H+ + UDP-N-acetylmuramoyl-L-alanyl-D-glutamate | cytosol | 6.3.2.9 | AWO_RS04875 | -
glutamate racemase | L-Glutamate <-> D-Glutamate | cytosol | 5.1.1.3 | AWO_RS13185 | -

Subsystem: D-Glutamine and D-glutamate metabolism